Biosynthesis of amino acids - Halomonas sp. KO116
KEGG pathway hak01230
Organism: Halomonas sp. KO116 (Prokaryotes > Bacteria > other Gammaproteobacteria > Halomonas)
Projected from a reference pathway through KEGG orthologs, so not all of it need apply to this organism.
Class: Pathway map

Valine/isoleucine biosynthesis, pyruvate => valine / 2-oxobutanoate => isoleucine (module M00019, complete in this genome)
(1) Pyruvate => (S)-2-Acetolactate. (S)-2-Acetolactate + CO2 <=> 2 Pyruvate (R00226, EC 2.2.1.6). Catalysed by acetolactate synthase I/II/III large subunit: KO116_00461, KO116_00808, KO116_00926; acetolactate synthase I/III small subunit: KO116_00927.
(2) (S)-2-Acetolactate <=> 3-Hydroxy-3-methyl-2-oxobutanoic acid (R05071, EC 1.1.1.86). Catalysed by ketol-acid reductoisomerase: KO116_03264.
(3) 3-Hydroxy-3-methyl-2-oxobutanoic acid => (R)-2,3-Dihydroxy-3-methylbutanoate. (R)-2,3-Dihydroxy-3-methylbutanoate + NADP+ <=> 3-Hydroxy-3-methyl-2-oxobutanoic acid + NADPH + H+ (R04440, EC 1.1.1.86). Catalysed by ketol-acid reductoisomerase: KO116_03264.
- Alternative to steps 2-3: (S)-2-Acetolactate => (R)-2,3-Dihydroxy-3-methylbutanoate. (R)-2,3-Dihydroxy-3-methylbutanoate + NADP+ <=> (S)-2-Acetolactate + NADPH + H+ (R04439, EC 1.1.1.86). Catalysed by ketol-acid reductoisomerase: KO116_03264.
(4) (R)-2,3-Dihydroxy-3-methylbutanoate => 3-Methyl-2-oxobutanoic acid. (R)-2,3-Dihydroxy-3-methylbutanoate <=> 3-Methyl-2-oxobutanoic acid + H2O (R04441, EC 4.2.1.9). Catalysed by dihydroxy-acid dehydratase: KO116_01601, KO116_02982.
(5) 3-Methyl-2-oxobutanoic acid <=> L-Valine. L-Valine + 2-Oxoglutarate <=> 3-Methyl-2-oxobutanoic acid + L-Glutamate (R01214, EC 2.6.1.42). Catalysed by branched-chain amino acid aminotransferase: KO116_03641, KO116_03749, KO116_04001.
(6) New starting compound: 2-Oxobutanoate => (S)-2-Aceto-2-hydroxybutanoate. Pyruvate + 2-Oxobutanoate <=> (S)-2-Aceto-2-hydroxybutanoate + CO2 (R08648, EC 2.2.1.6). Catalysed by acetolactate synthase I/II/III large subunit: KO116_00461, KO116_00808, KO116_00926; acetolactate synthase I/III small subunit: KO116_00927.
(7) (S)-2-Aceto-2-hydroxybutanoate <=> (R)-3-Hydroxy-3-methyl-2-oxopentanoate (R05069, EC 1.1.1.86). Catalysed by ketol-acid reductoisomerase: KO116_03264.
(8) (R)-3-Hydroxy-3-methyl-2-oxopentanoate => (R)-2,3-Dihydroxy-3-methylpentanoate. (R)-2,3-Dihydroxy-3-methylpentanoate + NADP+ <=> (R)-3-Hydroxy-3-methyl-2-oxopentanoate + NADPH + H+ (R05068, EC 1.1.1.86). Catalysed by ketol-acid reductoisomerase: KO116_03264.
(9) (R)-2,3-Dihydroxy-3-methylpentanoate => (S)-3-Methyl-2-oxopentanoic acid. (R)-2,3-Dihydroxy-3-methylpentanoate <=> (S)-3-Methyl-2-oxopentanoic acid + H2O (R05070, EC 4.2.1.9). Catalysed by dihydroxy-acid dehydratase: KO116_01601, KO116_02982.
(10) (S)-3-Methyl-2-oxopentanoic acid <=> L-Isoleucine. L-Isoleucine + 2-Oxoglutarate <=> (S)-3-Methyl-2-oxopentanoic acid + L-Glutamate (R02199, EC 2.6.1.42). Catalysed by branched-chain amino acid aminotransferase: KO116_03641, KO116_03749, KO116_04001.

Lysine biosynthesis, succinyl-DAP pathway, aspartate => lysine (module M00016, complete in this genome)
(1) L-Aspartate => 4-Phospho-L-aspartate. ATP + L-Aspartate <=> ADP + 4-Phospho-L-aspartate (R00480, EC 2.7.2.4). Catalysed by aspartate kinase: KO116_03577.
(2) 4-Phospho-L-aspartate => L-Aspartate 4-semialdehyde. L-Aspartate 4-semialdehyde + Orthophosphate + NADP+ <=> 4-Phospho-L-aspartate + NADPH + H+ (R02291, EC 1.2.1.11). Catalysed by aspartate-semialdehyde dehydrogenase: KO116_01981.
(3) L-Aspartate 4-semialdehyde => (2S,4S)-4-Hydroxy-2,3,4,5-tetrahydrodipicolinate. L-Aspartate 4-semialdehyde + Pyruvate <=> (2S,4S)-4-Hydroxy-2,3,4,5-tetrahydrodipicolinate + H2O (R10147, EC 4.3.3.7). Catalysed by 4-hydroxy-tetrahydrodipicolinate synthase: KO116_01073, KO116_01479.
(4) (2S,4S)-4-Hydroxy-2,3,4,5-tetrahydrodipicolinate => 2,3,4,5-Tetrahydrodipicolinate. 2,3,4,5-Tetrahydrodipicolinate + NAD+ + H2O <=> (2S,4S)-4-Hydroxy-2,3,4,5-tetrahydrodipicolinate + NADH + H+ (R04198, EC 1.17.1.8). Catalysed by 4-hydroxy-tetrahydrodipicolinate reductase: KO116_04021. Alternatively: 2,3,4,5-Tetrahydrodipicolinate + NADP+ + H2O <=> (2S,4S)-4-Hydroxy-2,3,4,5-tetrahydrodipicolinate + NADPH + H+ (R04199, EC 1.17.1.8). Catalysed by 4-hydroxy-tetrahydrodipicolinate reductase: KO116_04021.
(5) 2,3,4,5-Tetrahydrodipicolinate => N-Succinyl-2-L-amino-6-oxoheptanedioate. Succinyl-CoA + 2,3,4,5-Tetrahydrodipicolinate + H2O <=> CoA + N-Succinyl-2-L-amino-6-oxoheptanedioate (R04365, EC 2.3.1.117). Catalysed by 2,3,4,5-tetrahydropyridine-2,6-dicarboxylate N-succinyltransferase: KO116_03798.
(6) N-Succinyl-2-L-amino-6-oxoheptanedioate => N-Succinyl-LL-2,6-diaminoheptanedioate. N-Succinyl-LL-2,6-diaminoheptanedioate + 2-Oxoglutarate <=> N-Succinyl-2-L-amino-6-oxoheptanedioate + L-Glutamate (R04475, EC 2.6.1.17). Catalysed by acetylornithine/N-succinyldiaminopimelate aminotransferase: KO116_01384; N-succinyldiaminopimelate aminotransferase: KO116_03796.
(7) N-Succinyl-LL-2,6-diaminoheptanedioate => LL-2,6-Diaminoheptanedioate. N-Succinyl-LL-2,6-diaminoheptanedioate + H2O <=> Succinate + LL-2,6-Diaminoheptanedioate (R02734, EC 3.5.1.18). Catalysed by succinyl-diaminopimelate desuccinylase: KO116_03799.
(8) LL-2,6-Diaminoheptanedioate <=> meso-2,6-Diaminoheptanedioate (R02735, EC 5.1.1.7). Catalysed by diaminopimelate epimerase: KO116_00261.
(9) meso-2,6-Diaminoheptanedioate => L-Lysine. meso-2,6-Diaminoheptanedioate <=> L-Lysine + CO2 (R00451, EC 4.1.1.20). Catalysed by diaminopimelate decarboxylase: KO116_00260.

Shikimate pathway, phosphoenolpyruvate + erythrose-4P => chorismate (module M00022, complete in this genome)
(1) Phosphoenolpyruvate + D-Erythrose 4-phosphate => 2-Dehydro-3-deoxy-D-arabino-heptonate 7-phosphate. Phosphoenolpyruvate + D-Erythrose 4-phosphate + H2O <=> 2-Dehydro-3-deoxy-D-arabino-heptonate 7-phosphate + Orthophosphate (R01826, EC 2.5.1.54). Catalysed by 3-deoxy-7-phosphoheptulonate synthase: KO116_02596, KO116_03768.
(2) 2-Dehydro-3-deoxy-D-arabino-heptonate 7-phosphate => 3-Dehydroquinate. 2-Dehydro-3-deoxy-D-arabino-heptonate 7-phosphate <=> 3-Dehydroquinate + Orthophosphate (R03083, EC 4.2.3.4). Catalysed by 3-dehydroquinate synthase: KO116_03589.
(3) 3-Dehydroquinate => 3-Dehydroshikimate. 3-Dehydroquinate <=> 3-Dehydroshikimate + H2O (R03084, EC 4.2.1.10). Catalysed by 3-dehydroquinate dehydratase II: KO116_00141.
(4) 3-Dehydroshikimate => Shikimate. Shikimate + NADP+ <=> 3-Dehydroshikimate + NADPH + H+ (R02413, EC 1.1.1.25). Catalysed by shikimate dehydrogenase: KO116_03696.
(5) Shikimate => Shikimate 3-phosphate. ATP + Shikimate <=> ADP + Shikimate 3-phosphate (R02412, EC 2.7.1.71). Catalysed by shikimate kinase: KO116_03590.
(6) Shikimate 3-phosphate => 5-O-(1-Carboxyvinyl)-3-phosphoshikimate. Phosphoenolpyruvate + Shikimate 3-phosphate <=> Orthophosphate + 5-O-(1-Carboxyvinyl)-3-phosphoshikimate (R03460, EC 2.5.1.19). Catalysed by cyclohexadieny/prephenate dehydrogenase / 3-phosphoshikimate 1-carboxyvinyltransferase: KO116_02382.
(7) 5-O-(1-Carboxyvinyl)-3-phosphoshikimate => Chorismate. 5-O-(1-Carboxyvinyl)-3-phosphoshikimate <=> Chorismate + Orthophosphate (R01714, EC 4.2.3.5). Catalysed by chorismate synthase: KO116_01688.

Histidine biosynthesis, PRPP => histidine (module M00026, complete in this genome)
(1) 5-Phospho-alpha-D-ribose 1-diphosphate => 1-(5-Phospho-D-ribosyl)-ATP. 1-(5-Phospho-D-ribosyl)-ATP + Diphosphate <=> ATP + 5-Phospho-alpha-D-ribose 1-diphosphate (R01071, EC 2.4.2.17). Catalysed by ATP phosphoribosyltransferase: KO116_02685.
(2) 1-(5-Phospho-D-ribosyl)-ATP => Phosphoribosyl-AMP. 1-(5-Phospho-D-ribosyl)-ATP + H2O <=> Phosphoribosyl-AMP + Diphosphate (R04035, EC 3.6.1.31). Catalysed by phosphoribosyl-ATP pyrophosphohydrolase: KO116_01048.
(3) Phosphoribosyl-AMP => 5-(5-Phospho-D-ribosylaminoformimino)-1-(5-phosphoribosyl)-imidazole-4-carboxamide. Phosphoribosyl-AMP + H2O <=> 5-(5-Phospho-D-ribosylaminoformimino)-1-(5-phosphoribosyl)-imidazole-4-carboxamide (R04037, EC 3.5.4.19). Catalysed by phosphoribosyl-AMP cyclohydrolase: KO116_02235.
(4) 5-(5-Phospho-D-ribosylaminoformimino)-1-(5-phosphoribosyl)-imidazole-4-carboxamide <=> N-(5'-Phospho-D-1'-ribulosylformimino)-5-amino-1-(5''-phospho-D-ribosyl)-4-imidazolecarboxamide (R04640, EC 5.3.1.16). Catalysed by phosphoribosylformimino-5-aminoimidazole carboxamide ribotide isomerase: KO116_00963.
(5) N-(5'-Phospho-D-1'-ribulosylformimino)-5-amino-1-(5''-phospho-D-ribosyl)-4-imidazolecarboxamide => D-erythro-1-(Imidazol-4-yl)glycerol 3-phosphate. N-(5'-Phospho-D-1'-ribulosylformimino)-5-amino-1-(5''-phospho-D-ribosyl)-4-imidazolecarboxamide + L-Glutamine <=> D-erythro-1-(Imidazol-4-yl)glycerol 3-phosphate + 1-(5'-Phosphoribosyl)-5-amino-4-imidazolecarboxamide + L-Glutamate (R04558, EC 4.3.2.10). Catalysed by imidazole glycerol-phosphate synthase subunit HisF: KO116_00962; imidazole glycerol-phosphate synthase subunit HisH: KO116_00964.
(6) D-erythro-1-(Imidazol-4-yl)glycerol 3-phosphate => 3-(Imidazol-4-yl)-2-oxopropyl phosphate. D-erythro-1-(Imidazol-4-yl)glycerol 3-phosphate <=> 3-(Imidazol-4-yl)-2-oxopropyl phosphate + H2O (R03457, EC 4.2.1.19). Catalysed by imidazoleglycerol-phosphate dehydratase: KO116_00965.
(7) 3-(Imidazol-4-yl)-2-oxopropyl phosphate => L-Histidinol phosphate. L-Histidinol phosphate + 2-Oxoglutarate <=> 3-(Imidazol-4-yl)-2-oxopropyl phosphate + L-Glutamate (R03243, EC 2.6.1.9). Catalysed by histidinol-phosphate aminotransferase: KO116_00955, KO116_03640.
(8) L-Histidinol phosphate => L-Histidinol. Reaction R03013. No gene is listed for this step.
(9) L-Histidinol => L-Histidinal. L-Histidinol + NAD+ <=> L-Histidinal + NADH + H+ (R03012, EC 1.1.1.23). Catalysed by histidinol dehydrogenase: KO116_02684.
(10) L-Histidinal => L-Histidine. L-Histidinal + H2O + NAD+ <=> L-Histidine + NADH + H+ (R01163, EC 1.1.1.23). Catalysed by histidinol dehydrogenase: KO116_02684.

Tryptophan biosynthesis, chorismate => tryptophan (module M00023, complete in this genome)
(1) Chorismate => Anthranilate. Chorismate + Ammonia <=> Anthranilate + Pyruvate + H2O (R00985, EC 4.1.3.27). Catalysed by anthranilate synthase component I: KO116_02572; anthranilate synthase component II: KO116_02573, KO116_02867. Alternatively: Chorismate + L-Glutamine <=> Anthranilate + Pyruvate + L-Glutamate (R00986, EC 4.1.3.27). Catalysed by anthranilate synthase component I: KO116_02572; anthranilate synthase component II: KO116_02573, KO116_02867.
(2) Anthranilate => N-(5-Phospho-D-ribosyl)anthranilate. N-(5-Phospho-D-ribosyl)anthranilate + Diphosphate <=> Anthranilate + 5-Phospho-alpha-D-ribose 1-diphosphate (R01073, EC 2.4.2.18). Catalysed by anthranilate phosphoribosyltransferase: KO116_02866.
(3) N-(5-Phospho-D-ribosyl)anthranilate <=> 1-(2-Carboxyphenylamino)-1-deoxy-D-ribulose 5-phosphate (R03509, EC 5.3.1.24). Catalysed by phosphoribosylanthranilate isomerase: KO116_01984.
(4) 1-(2-Carboxyphenylamino)-1-deoxy-D-ribulose 5-phosphate => Indoleglycerol phosphate. 1-(2-Carboxyphenylamino)-1-deoxy-D-ribulose 5-phosphate <=> Indoleglycerol phosphate + CO2 + H2O (R03508, EC 4.1.1.48). Catalysed by indole-3-glycerol phosphate synthase: KO116_02865.
(5) Indoleglycerol phosphate => L-Tryptophan. L-Serine + Indoleglycerol phosphate <=> L-Tryptophan + D-Glyceraldehyde 3-phosphate + H2O (R02722, EC 4.2.1.20). Catalysed by tryptophan synthase alpha chain: KO116_01520, KO116_01986; tryptophan synthase beta chain: KO116_01519, KO116_01985.

Ornithine biosynthesis, glutamate => ornithine (module M00028, complete in this genome)
(1) L-Glutamate => N-Acetyl-L-glutamate. Acetyl-CoA + L-Glutamate <=> CoA + N-Acetyl-L-glutamate (R00259, EC 2.3.1.1). Catalysed by glutamate N-acetyltransferase / amino-acid N-acetyltransferase: KO116_02649; amino-acid N-acetyltransferase: KO116_03547.
(2) N-Acetyl-L-glutamate => N-Acetyl-L-glutamate 5-phosphate. ATP + N-Acetyl-L-glutamate <=> ADP + N-Acetyl-L-glutamate 5-phosphate (R02649, EC 2.7.2.8). Catalysed by acetylglutamate kinase: KO116_03813.
(3) N-Acetyl-L-glutamate 5-phosphate => N-Acetyl-L-glutamate 5-semialdehyde. N-Acetyl-L-glutamate 5-semialdehyde + Orthophosphate + NADP+ <=> N-Acetyl-L-glutamate 5-phosphate + NADPH + H+ (R03443, EC 1.2.1.38). Catalysed by N-acetyl-gamma-glutamyl-phosphate reductase: KO116_00015.
(4) N-Acetyl-L-glutamate 5-semialdehyde => N-Acetylornithine. N-Acetylornithine + 2-Oxoglutarate <=> N-Acetyl-L-glutamate 5-semialdehyde + L-Glutamate (R02283, EC 2.6.1.11). Catalysed by acetylornithine/N-succinyldiaminopimelate aminotransferase: KO116_01384.
(5) N-Acetylornithine => L-Ornithine. N-Acetylornithine + H2O <=> Acetate + L-Ornithine (R00669, EC 3.5.1.16). Catalysed by acetylornithine deacetylase: KO116_00288, KO116_04099. Alternatively: N-Acetylornithine + L-Glutamate <=> L-Ornithine + N-Acetyl-L-glutamate (R02282, EC 2.3.1.35). Catalysed by glutamate N-acetyltransferase / amino-acid N-acetyltransferase: KO116_02649.

Glycolysis, core module involving three-carbon compounds (module M00002, complete in this genome)
(1) Glycerone phosphate <=> D-Glyceraldehyde 3-phosphate. D-Glyceraldehyde 3-phosphate <=> Glycerone phosphate (R01015, EC 5.3.1.1). Catalysed by triosephosphate isomerase (TIM): KO116_04012.
(2) D-Glyceraldehyde 3-phosphate <=> 3-Phospho-D-glyceroyl phosphate. D-Glyceraldehyde 3-phosphate + Orthophosphate + NAD+ <=> 3-Phospho-D-glyceroyl phosphate + NADH + H+ (R01061, EC 1.2.1.12). Catalysed by glyceraldehyde 3-phosphate dehydrogenase (phosphorylating): KO116_01819, KO116_01929.
(3) 3-Phospho-D-glyceroyl phosphate <=> 3-Phospho-D-glycerate. ATP + 3-Phospho-D-glycerate <=> ADP + 3-Phospho-D-glyceroyl phosphate (R01512, EC 2.7.2.3). Catalysed by phosphoglycerate kinase: KO116_04249.
(4) 3-Phospho-D-glycerate <=> 2-Phospho-D-glycerate. 2-Phospho-D-glycerate <=> 3-Phospho-D-glycerate (R01518, EC 5.4.2.12). Catalysed by 2,3-bisphosphoglycerate-independent phosphoglycerate mutase: KO116_04267.
(5) 2-Phospho-D-glycerate <=> Phosphoenolpyruvate. 2-Phospho-D-glycerate <=> Phosphoenolpyruvate + H2O (R00658, EC 4.2.1.11). Catalysed by enolase 1/2/3: KO116_03584.
(6) Phosphoenolpyruvate => Pyruvate. ATP + Pyruvate <=> ADP + Phosphoenolpyruvate (R00200, EC 2.7.1.40). Catalysed by pyruvate kinase: KO116_01153.

Threonine biosynthesis, aspartate => homoserine => threonine (module M00018, complete in this genome)
(1) L-Aspartate => 4-Phospho-L-aspartate. Reaction R00480 (KO116_03577), as in step 1 of module M00016.
(2) 4-Phospho-L-aspartate => L-Aspartate 4-semialdehyde. Reaction R02291 (KO116_01981), as in step 2 of module M00016.
(3) L-Aspartate 4-semialdehyde => L-Homoserine. L-Homoserine + NAD+ <=> L-Aspartate 4-semialdehyde + NADH + H+ (R01773, EC 1.1.1.3). Catalysed by homoserine dehydrogenase: KO116_03834. Alternatively: L-Homoserine + NADP+ <=> L-Aspartate 4-semialdehyde + NADPH + H+ (R01775, EC 1.1.1.3). Catalysed by homoserine dehydrogenase: KO116_03834.
(4) L-Homoserine => O-Phospho-L-homoserine. ATP + L-Homoserine <=> ADP + O-Phospho-L-homoserine (R01771, EC 2.7.1.39). Catalysed by homoserine kinase type II: KO116_00991.
(5) O-Phospho-L-homoserine => L-Threonine. O-Phospho-L-homoserine + H2O <=> L-Threonine + Orthophosphate (R01466, EC 4.2.3.1). Catalysed by threonine synthase: KO116_03833.

Pentose phosphate pathway, non-oxidative phase, fructose-6P => ribose-5P (module M00007, complete in this genome)
(1) D-Fructose 6-phosphate + D-Glyceraldehyde 3-phosphate <=> D-Erythrose 4-phosphate + D-Xylulose 5-phosphate (R01067, EC 2.2.1.1). Catalysed by transketolase: KO116_04245.
(2) D-Erythrose 4-phosphate + D-Fructose 6-phosphate <=> Sedoheptulose 7-phosphate + D-Glyceraldehyde 3-phosphate. Sedoheptulose 7-phosphate + D-Glyceraldehyde 3-phosphate <=> D-Erythrose 4-phosphate + D-Fructose 6-phosphate (R08575, EC 2.2.1.2). Catalysed by transaldolase: KO116_03195.
(3) Sedoheptulose 7-phosphate + D-Glyceraldehyde 3-phosphate <=> D-Ribose 5-phosphate + D-Xylulose 5-phosphate (R01641, EC 2.2.1.1). Catalysed by transketolase: KO116_04245.
(4) D-Xylulose 5-phosphate <=> D-Ribulose 5-phosphate. D-Ribulose 5-phosphate <=> D-Xylulose 5-phosphate (R01529, EC 5.1.3.1). Catalysed by ribulose-phosphate 3-epimerase: KO116_02871.
(5) D-Ribulose 5-phosphate <=> D-Ribose 5-phosphate. D-Ribose 5-phosphate <=> D-Ribulose 5-phosphate (R01056, EC 5.3.1.6). Catalysed by ribose 5-phosphate isomerase A: KO116_04278.

Citrate cycle, first carbon oxidation, oxaloacetate => 2-oxoglutarate (module M00010, complete in this genome)
(1) Oxaloacetate + Acetyl-CoA => Citrate. Citrate + CoA <=> Acetyl-CoA + H2O + Oxaloacetate (R00351, EC 2.3.3.1, 2.3.3.5). Catalysed by citrate synthase: KO116_00074, KO116_03171; 2-methylcitrate synthase: KO116_02848.
(2) Citrate => Isocitrate. Citrate <=> cis-Aconitate + H2O (R01325, EC 4.2.1.3). Catalysed by aconitate hydratase: KO116_00916, KO116_01429; aconitate hydratase 2 / 2-methylisocitrate dehydratase: KO116_02038. Then: Isocitrate <=> cis-Aconitate + H2O (R01900, EC 4.2.1.3). Catalysed by aconitate hydratase: KO116_00916, KO116_01429; aconitate hydratase 2 / 2-methylisocitrate dehydratase: KO116_02038. Alternatively: Citrate <=> Isocitrate (R01324, EC 4.2.1.3). Catalysed by aconitate hydratase: KO116_00916, KO116_01429; aconitate hydratase 2 / 2-methylisocitrate dehydratase: KO116_02038.
(3) Isocitrate => 2-Oxoglutarate. Isocitrate + NADP+ <=> Oxalosuccinate + NADPH + H+ (R01899, EC 1.1.1.42). Catalysed by isocitrate dehydrogenase: KO116_03105. Then: Oxalosuccinate <=> 2-Oxoglutarate + CO2 (R00268, EC 1.1.1.42). Catalysed by isocitrate dehydrogenase: KO116_03105. Alternatively: Isocitrate + NADP+ <=> 2-Oxoglutarate + CO2 + NADPH + H+ (R00267, EC 1.1.1.42). Catalysed by isocitrate dehydrogenase: KO116_03105. Alternatively: Isocitrate + NAD+ <=> 2-Oxoglutarate + CO2 + NADH + H+ (R00709, EC 1.1.1.41). Catalysed by isocitrate dehydrogenase (NAD+): KO116_01227.

Serine biosynthesis, glycerate-3P => serine (module M00020, complete in this genome)
(1) 3-Phospho-D-glycerate <=> 3-Phosphonooxypyruvate. 3-Phospho-D-glycerate + NAD+ <=> 3-Phosphonooxypyruvate + NADH + H+ (R01513, EC 1.1.1.95). Catalysed by D-3-phosphoglycerate dehydrogenase / 2-oxoglutarate reductase: KO116_00339, KO116_01424.
(2) 3-Phosphonooxypyruvate <=> O-Phospho-L-serine. O-Phospho-L-serine + 2-Oxoglutarate <=> 3-Phosphonooxypyruvate + L-Glutamate (R04173, EC 2.6.1.52). Catalysed by phosphoserine aminotransferase: KO116_02384.
(3) O-Phospho-L-serine => L-Serine. O-Phospho-L-serine + H2O <=> L-Serine + Orthophosphate (R00582, EC 3.1.3.3). Catalysed by phosphoserine phosphatase: KO116_02775.

Proline biosynthesis, glutamate => proline (module M00015, complete in this genome)
(1) L-Glutamate => L-Glutamyl 5-phosphate. ATP + L-Glutamate <=> ADP + L-Glutamyl 5-phosphate (R00239, EC 2.7.2.11). Catalysed by glutamate 5-kinase: KO116_04077.
(2) L-Glutamyl 5-phosphate => L-Glutamate 5-semialdehyde. L-Glutamate 5-semialdehyde + Orthophosphate + NADP+ <=> L-Glutamyl 5-phosphate + NADPH + H+ (R03313, EC 1.2.1.41). Catalysed by glutamate-5-semialdehyde dehydrogenase: KO116_01908.
(3) L-Glutamate 5-semialdehyde => (S)-1-Pyrroline-5-carboxylate. L-Glutamate 5-semialdehyde <=> (S)-1-Pyrroline-5-carboxylate + H2O (R03314). Non-enzymatic.
(4) (S)-1-Pyrroline-5-carboxylate => L-Proline. L-Proline + NADP+ <=> (S)-1-Pyrroline-5-carboxylate + NADPH + H+ (R01251, EC 1.5.1.2). Catalysed by pyrroline-5-carboxylate reductase: KO116_03979.

Arginine biosynthesis, ornithine => arginine (module M00844, complete in this genome)
(1) Carbamoyl phosphate + L-Ornithine => L-Citrulline. Carbamoyl phosphate + L-Ornithine <=> Orthophosphate + L-Citrulline (R01398, EC 2.1.3.3). Catalysed by ornithine carbamoyltransferase: KO116_01390, KO116_02833.
(2) L-Citrulline + L-Aspartate => N-(L-Arginino)succinate. ATP + L-Citrulline + L-Aspartate <=> AMP + Diphosphate + N-(L-Arginino)succinate (R01954, EC 6.3.4.5). Catalysed by argininosuccinate synthase: KO116_02407.
(3) N-(L-Arginino)succinate => L-Arginine + Fumarate. N-(L-Arginino)succinate <=> Fumarate + L-Arginine (R01086, EC 4.3.2.1). Catalysed by argininosuccinate lyase: KO116_00258.

Methionine biosynthesis, aspartate => homoserine => methionine (module M00017, partly present)
(1) L-Aspartate => 4-Phospho-L-aspartate. Reaction R00480 (KO116_03577), as in step 1 of module M00016.
(2) 4-Phospho-L-aspartate => L-Aspartate 4-semialdehyde. Reaction R02291 (KO116_01981), as in step 2 of module M00016.
(3) L-Aspartate 4-semialdehyde => L-Homoserine. Reaction R01773 (KO116_03834), as in step 3 of module M00018. Alternatively: Reaction R01775 (KO116_03834), as in step 3 of module M00018.
(4) L-Homoserine => O-Succinyl-L-homoserine. Succinyl-CoA + L-Homoserine <=> CoA + O-Succinyl-L-homoserine (R01777, EC 2.3.1.46). Catalysed by homoserine O-acetyltransferase/O-succinyltransferase: KO116_03615, KO116_03981.
(5) O-Succinyl-L-homoserine => L-Cystathionine. Reaction R03260. No gene is listed for this step.
(6) From the product of step 3: L-Homoserine => O-Phospho-L-homoserine. Reaction R01771 (KO116_00991), as in step 4 of module M00018.
(7) O-Phospho-L-homoserine => L-Cystathionine. Reaction R13363. No gene is listed for this step.
(8) L-Cystathionine => L-Homocysteine. L-Cystathionine + H2O <=> L-Homocysteine + Ammonia + Pyruvate (R01286, EC 4.4.1.13). Catalysed by cysteine-S-conjugate beta-lyase: KO116_03961.
(9) L-Homocysteine => L-Methionine. 5-Methyltetrahydrofolate + L-Homocysteine <=> Tetrahydrofolate + L-Methionine (R00946, EC 2.1.1.13). Catalysed by 5-methyltetrahydrofolate--homocysteine methyltransferase: KO116_02230. Alternatively: 5-Methyltetrahydropteroyltri-L-glutamate + L-Homocysteine <=> Tetrahydropteroyltri-L-glutamate + L-Methionine (R04405, EC 2.1.1.14). Catalysed by 5-methyltetrahydropteroyltriglutamate--homocysteine methyltransferase: KO116_01041.

Isoleucine biosynthesis, pyruvate => 2-oxobutanoate (module M00535, partly present)
(1) Pyruvate => (R)-2-Methylmalate. Reaction R07399. No gene is listed for this step.
(2) (R)-2-Methylmalate => 2-Methylmaleate. (R)-2-Methylmalate <=> 2-Methylmaleate + H2O (R03896, EC 4.2.1.35). Catalysed by 3-isopropylmalate/(R)-2-methylmalate dehydratase large subunit: KO116_01978; 3-isopropylmalate/(R)-2-methylmalate dehydratase small subunit: KO116_01979.
(3) 2-Methylmaleate => D-erythro-3-Methylmalate. 2-Methylmaleate + H2O <=> D-erythro-3-Methylmalate (R03898, EC 4.2.1.35). Catalysed by 3-isopropylmalate/(R)-2-methylmalate dehydratase large subunit: KO116_01978; 3-isopropylmalate/(R)-2-methylmalate dehydratase small subunit: KO116_01979.
(4) D-erythro-3-Methylmalate => 2-Oxobutanoate. 2-Oxobutanoate + CO2 + NADH + H+ <=> D-erythro-3-Methylmalate + NAD+ (R00994, EC 1.1.1.85). Catalysed by 3-isopropylmalate dehydrogenase: KO116_01980.

Cysteine biosynthesis, methionine => cysteine (module M00609, partly present)
(1) L-Methionine => S-Adenosyl-L-methionine. Orthophosphate + Diphosphate + S-Adenosyl-L-methionine <=> ATP + L-Methionine + H2O (R00177, EC 2.5.1.6). Catalysed by S-adenosylmethionine synthetase: KO116_04244.
(2) S-Adenosyl-L-methionine => S-Adenosyl-L-homocysteine. Reaction R10404. No gene is listed for this step.
(3) S-Adenosyl-L-homocysteine => S-Ribosyl-L-homocysteine. S-Adenosyl-L-homocysteine + H2O <=> S-Ribosyl-L-homocysteine + Adenine (R00194, EC 3.2.2.9). Catalysed by adenosylhomocysteine nucleosidase: KO116_02285.
(4) S-Ribosyl-L-homocysteine => L-Homocysteine. S-Ribosyl-L-homocysteine <=> (S)-4,5-Dihydroxypentane-2,3-dione + L-Homocysteine (R01291, EC 4.4.1.21). Catalysed by S-ribosylhomocysteine lyase: KO116_01210.
(5) L-Homocysteine => L-Cystathionine. Reaction R10305. No gene is listed for this step.
(6) L-Cystathionine => L-Cysteine. Reaction R01001. No gene is listed for this step.

Tyrosine biosynthesis, chorismate => arogenate => tyrosine (module M00040, partly present)
(1) Chorismate <=> Prephenate (R01715, EC 5.4.99.5). Catalysed by chorismate mutase / prephenate dehydratase: KO116_02383.
(2) Prephenate => L-Arogenate. Reaction R01731. No gene is listed for this step.
(3) L-Arogenate => L-Tyrosine. L-Arogenate + NAD+ <=> L-Tyrosine + CO2 + NADH + H+ (R00732, EC 1.3.1.43). Catalysed by cyclohexadieny/prephenate dehydrogenase / 3-phosphoshikimate 1-carboxyvinyltransferase: KO116_02382.

Formaldehyde assimilation, ribulose monophosphate pathway (module M00345, partly present)
(1) D-Ribulose 5-phosphate + Formaldehyde <=> D-arabino-Hex-3-ulose 6-phosphate. Reaction R05338. No gene is listed for this step.
(2) D-arabino-Hex-3-ulose 6-phosphate <=> D-Fructose 6-phosphate. Reaction R05339. No gene is listed for this step.
(3) D-Fructose 6-phosphate <=> D-Fructose 1,6-bisphosphate. ATP + D-Fructose 6-phosphate <=> ADP + D-Fructose 1,6-bisphosphate (R00756, EC 2.7.1.11). Catalysed by ATP-dependent phosphofructokinase / diphosphate-dependent phosphofructokinase: KO116_02409.
(4) D-Fructose 1,6-bisphosphate <=> D-Glyceraldehyde 3-phosphate. D-Fructose 1,6-bisphosphate <=> Glycerone phosphate + D-Glyceraldehyde 3-phosphate (R01068, EC 4.1.2.13). Catalysed by fructose-bisphosphate aldolase, class II: KO116_04250; fructose-bisphosphate aldolase, class I: KO116_00705.

Further reactions
- N-Acetyl-L-citrulline => L-Citrulline. N-Acetyl-L-citrulline + H2O <=> Acetate + L-Citrulline (R09107, EC 3.5.1.16). Catalysed by acetylornithine deacetylase: KO116_00288, KO116_04099.
- L-Threonine => 2-Oxobutanoate. L-Threonine <=> 2-Oxobutanoate + Ammonia (R00996, EC 4.3.1.19). Catalysed by threonine dehydratase: KO116_04277.
- Prephenate => Phenylpyruvate. Prephenate <=> Phenylpyruvate + H2O + CO2 (R01373, EC 4.2.1.51). Catalysed by chorismate mutase / prephenate dehydratase: KO116_02383.
- Phenylpyruvate => L-Phenylalanine. L-Phenylalanine + 2-Oxoglutarate <=> Phenylpyruvate + L-Glutamate (R00694, EC 2.6.1.1, 2.6.1.9). Catalysed by aspartate aminotransferase: KO116_01997; histidinol-phosphate aminotransferase: KO116_00955, KO116_03640.
- Prephenate => 3-(4-Hydroxyphenyl)pyruvate. Prephenate + NAD+ <=> 3-(4-Hydroxyphenyl)pyruvate + CO2 + NADH + H+ (R01728, EC 1.3.1.12). Catalysed by cyclohexadieny/prephenate dehydrogenase / 3-phosphoshikimate 1-carboxyvinyltransferase: KO116_02382.
- 3-(4-Hydroxyphenyl)pyruvate => L-Tyrosine. L-Tyrosine + 2-Oxoglutarate <=> 3-(4-Hydroxyphenyl)pyruvate + L-Glutamate (R00734, EC 2.6.1.1, 2.6.1.9). Catalysed by aspartate aminotransferase: KO116_01997; histidinol-phosphate aminotransferase: KO116_00955, KO116_03640.
- L-Arogenate => L-Phenylalanine. L-Arogenate <=> L-Phenylalanine + H2O + CO2 (R00691, EC 4.2.1.51). Catalysed by chorismate mutase / prephenate dehydratase: KO116_02383.
- L-Serine => O-Acetyl-L-serine. L-Serine + Acetyl-CoA <=> O-Acetyl-L-serine + CoA (R00586, EC 2.3.1.30). Catalysed by serine O-acetyltransferase: KO116_03680.
- D-Ribose 5-phosphate => 5-Phospho-alpha-D-ribose 1-diphosphate. ATP + D-Ribose 5-phosphate <=> AMP + 5-Phospho-alpha-D-ribose 1-diphosphate (R01049, EC 2.7.6.1). Catalysed by ribose-phosphate pyrophosphokinase: KO116_01456.
- L-Aspartate 4-semialdehyde => L-2,4-Diaminobutanoate. L-Glutamate + L-Aspartate 4-semialdehyde <=> 2-Oxoglutarate + L-2,4-Diaminobutanoate (R06977, EC 2.6.1.76). Catalysed by diaminobutyrate-2-oxoglutarate transaminase: KO116_02242.
- 3-Methyl-2-oxobutanoic acid => alpha-Isopropylmalate. alpha-Isopropylmalate + CoA <=> Acetyl-CoA + 3-Methyl-2-oxobutanoic acid + H2O (R01213, EC 2.3.3.13). Catalysed by 2-isopropylmalate synthase: KO116_01235, KO116_02767.
- alpha-Isopropylmalate => (2R,3S)-3-Isopropylmalate. (2R,3S)-3-Isopropylmalate <=> alpha-Isopropylmalate (R10170, EC 4.2.1.33). Catalysed by 3-isopropylmalate/(R)-2-methylmalate dehydratase large subunit: KO116_01978; 3-isopropylmalate/(R)-2-methylmalate dehydratase small subunit: KO116_01979.
- (2R,3S)-3-Isopropylmalate => 4-Methyl-2-oxopentanoate. (2R,3S)-3-Isopropylmalate + NAD+ <=> 4-Methyl-2-oxopentanoate + CO2 + NADH + H+ (R10052, EC 1.1.1.85). Catalysed by 3-isopropylmalate dehydrogenase: KO116_01980.
- L-Aspartate <=> Oxaloacetate. L-Aspartate + 2-Oxoglutarate <=> Oxaloacetate + L-Glutamate (R00355, EC 2.6.1.1). Catalysed by aspartate aminotransferase: KO116_01997.
- L-Glutamate => L-Glutamine. ATP + L-Glutamate + Ammonia <=> ADP + Orthophosphate + L-Glutamine (R00253, EC 6.3.1.2). Catalysed by glutamine synthetase: KO116_04124.
- L-Glutamine => L-Glutamate. 2 L-Glutamate + NADP+ <=> L-Glutamine + 2-Oxoglutarate + NADPH + H+ (R00114, EC 1.4.1.13). Catalysed by glutamate synthase (NADPH) large chain: KO116_03588; glutamate synthase (NADPH) small chain: KO116_03587.
- L-Threonine <=> Glycine. L-Threonine <=> Glycine + Acetaldehyde (R00751, EC 4.1.2.48). Catalysed by threonine aldolase: KO116_01631, KO116_03381.
- Glycine <=> L-Serine. 5,10-Methylenetetrahydrofolate + Glycine + H2O <=> Tetrahydrofolate + L-Serine (R00945, EC 2.1.2.1). Catalysed by glycine hydroxymethyltransferase: KO116_00417, KO116_00438, KO116_00537, KO116_03004.
- L-Serine => Pyruvate. L-Serine <=> Pyruvate + Ammonia (R00220, EC 4.3.1.17, 4.3.1.19). Catalysed by L-serine dehydratase: KO116_00424, KO116_00444, KO116_00543, KO116_01275; threonine dehydratase: KO116_04277.
- 2-Oxoglutarate <=> L-Glutamate. L-Alanine + 2-Oxoglutarate <=> Pyruvate + L-Glutamate (R00258, EC 2.6.1.2). Catalysed by alanine-synthesizing transaminase: KO116_03085.
- (S)-1-Pyrroline-5-carboxylate => L-Proline. L-Proline + NAD+ <=> (S)-1-Pyrroline-5-carboxylate + NADH + H+ (R01248, EC 1.5.1.2). Catalysed by pyrroline-5-carboxylate reductase: KO116_03979.
- O-Acetyl-L-serine => S-Sulfo-L-cysteine. O-Acetyl-L-serine + Thiosulfate <=> S-Sulfo-L-cysteine + Acetate (R03132, EC 2.5.1.144). Catalysed by S-sulfo-L-cysteine synthase (O-acetyl-L-serine-dependent): KO116_02581.
- L-Histidinol => L-Histidine. L-Histidinol + 2 NAD+ + H2O <=> L-Histidine + 2 NADH + 2 H+ (R01158, EC 1.1.1.23). Catalysed by histidinol dehydrogenase: KO116_02684.
- L-Leucine <=> 4-Methyl-2-oxopentanoate. L-Leucine + 2-Oxoglutarate <=> 4-Methyl-2-oxopentanoate + L-Glutamate (R01090, EC 2.6.1.42). Catalysed by branched-chain amino acid aminotransferase: KO116_03641, KO116_03749, KO116_04001.

Modules complete in this genome
- Valine/isoleucine biosynthesis, pyruvate => valine / 2-oxobutanoate => isoleucine (M00019)
- Serine biosynthesis, glycerate-3P => serine (M00020)
- Shikimate pathway, phosphoenolpyruvate + erythrose-4P => chorismate (M00022)
- Tryptophan biosynthesis, chorismate => tryptophan (M00023)
- Histidine biosynthesis, PRPP => histidine (M00026)
- Ornithine biosynthesis, glutamate => ornithine (M00028)
- Ectoine biosynthesis, aspartate => ectoine (M00033)
- Citrate cycle, first carbon oxidation, oxaloacetate => 2-oxoglutarate (M00010)
- Glycolysis, core module involving three-carbon compounds (M00002)
- PRPP biosynthesis, ribose-5P => PRPP (M00005)
- Pentose phosphate pathway, non-oxidative phase, fructose-6P => ribose-5P (M00007)
- Proline biosynthesis, glutamate => proline (M00015)
- Lysine biosynthesis, succinyl-DAP pathway, aspartate => lysine (M00016)
- Threonine biosynthesis, aspartate => homoserine => threonine (M00018)
- Isoleucine biosynthesis, threonine => 2-oxobutanoate => isoleucine (M00570)
- Leucine biosynthesis, 2-oxoisovalerate => 2-oxoisocaproate (M00432)
- Arginine biosynthesis, ornithine => arginine (M00844)
